KBase model GCF_001880325.1: Streptomycin biosynthesis
Organism: Thermus brockianus
5 reactions and 2 genes.
The model file names no subsystems; reactions are grouped by the subsystem or pathway that their identifiers have in BiGG, VMH, KEGG or MetaCyc, so a group may be only a fragment of its pathway.

reaction | equation | compartment | EC | gene rule | PMID
rxn01675_c0: dTTP:alpha-D-glucose-1-phosphate thymidylyltransferase | Glucose-1-phosphate + TTP <-> PPi + dTDPglucose | cytosol | 2.7.7.24 | A0O31_RS04425 | -
rxn01997_c0: dTDPglucose 4,6-hydro-lyase | dTDPglucose -> H2O + dTDP-4-oxo-6-deoxy-D-glucose | cytosol | 4.2.1.46 | - | -
rxn02000_c0: dTDP-4-dehydro-6-deoxy-D-glucose 3,5-epimerase | dTDP-4-oxo-6-deoxy-D-glucose -> dTDP-4-oxo-L-rhamnose | cytosol | 5.1.3.13 | - | -
rxn02003_c0: dTDP-6-deoxy-L-mannose:NADP+ 4-oxidoreductase | NADPH + H+ + dTDP-4-oxo-L-rhamnose -> NADP + dTDP-rhamnose | cytosol | 1.1.1.133 | - | -
rxn00883_c0: 1D-myo-Inositol 3-phosphate phosphohydrolase | H2O + Inositol 3-phosphate -> Phosphate + L-Inositol | cytosol | 3.1.3.25 | A0O31_RS03665 | -